De Novo Triacylglycerol Biosynthesis TG(18:1(9Z)/18:1(9Z)/22:5(4Z,7Z,10Z,13Z,16Z)) (SMP0066390, PW067400)

Organism: Mus musculus
Category: Metabolic

Summary:
A triglyceride (TG, triacylglycerol, TAG, or triacylglyceride) is an ester derived from glycerol and three fatty acids. Triglycerides are the main constituents of body fat in humans and other animals, as well as vegetable fat. They are also present in the blood to enable the bidirectional transference of adipose fat and blood glucose from the liver, and are a major component of human skin oils (Wikipedia). De novo biosynthesis of triglycerides is also known as the phosphatidic acid pathway, and it is mainly associated with the liver and adipose tissue. All membrane-localized enzymes are coloured dark green in the image. First, dihydroxyacetone phosphate (or glycerone phosphate) from glycolysis is used by the cytosolic enzyme glycerol-3-phosphate dehydrogenase [NAD(+)] to synthesize sn-glycerol 3-phosphate. Second, the mitochondrial outer membrane enzyme glycerol-3-phosphate acyltransferase esterifies an acyl-group to the sn-1 position of sn-glycerol 3-phosphate to form 1-acyl-sn-glycerol 3-phosphate (lysophosphatidic acid or LPA). The next three steps are localized to the endoplasmic reticulum membrane. The enzyme 1-acyl-sn-glycerol-3-phosphate acyltransferase converts LPA into phosphatidic acid (1,2-diacyl-sn-glycerol 3-phosphate) by esterifying an acyl-group to the sn-2 position of the glycerol backbone. Next, magnesium-dependent phosphatidate phosphatase catalyzes the conversion of phosphatidic acid into diacylglycerol. Last, the enzyme diacylglycerol O-acyltransferase synthesizes triacylglycerol from diacylglycerol and a fatty acyl-CoA.

Proteins:
Diacylglycerol O-acyltransferase 1 (Dgat1, Q9Z2A7); Glycerol-3-phosphate acyltransferase 1, mitochondrial (Gpam, Q61586); Phosphatidate phosphatase LPIN1 (Lpin1, Q91ZP3); 1-acyl-sn-glycerol-3-phosphate acyltransferase beta (Agpat2, Q8K3K7); Glycerol-3-phosphate dehydrogenase [NAD(+)], cytoplasmic (Gpd1, P13707)

Metabolites:
Coenzyme A; DG(18:1(9Z)/18:1(9Z)/0:0); Dihydroxyacetone phosphate; Glycerol 3-phosphate; Hydrogen Ion; LPA(18:1(9Z)/0:0); NAD; NADH; Oleoyl-CoA; Osbondoyl-CoA; PA(18:1(9Z)/18:1(9Z)); Phosphate; TG(18:1(9Z)/18:1(9Z)/22:5(4Z,7Z,10Z,13Z,16Z)); Water

Reactions and transport:
1. NADH + Dihydroxyacetone phosphate + Hydrogen Ion => NAD + Glycerol 3-phosphate; catalyst: Glycerol-3-phosphate dehydrogenase [NAD(+)], cytoplasmic (Gpd1)
2. Oleoyl-CoA + Glycerol 3-phosphate => Coenzyme A + LPA(18:1(9Z)/0:0); catalyst: Glycerol-3-phosphate acyltransferase 1, mitochondrial (Gpam)
3. Transport: LPA(18:1(9Z)/0:0) [Mitochondrial Outer Membrane] => LPA(18:1(9Z)/0:0) [Endoplasmic Reticulum Membrane]
4. LPA(18:1(9Z)/0:0) + Oleoyl-CoA => Coenzyme A + PA(18:1(9Z)/18:1(9Z)); catalyst: 1-acyl-sn-glycerol-3-phosphate acyltransferase beta (Agpat2)
5. Water + PA(18:1(9Z)/18:1(9Z)) => DG(18:1(9Z)/18:1(9Z)/0:0) + Phosphate; catalyst: Phosphatidate phosphatase LPIN1 (Lpin1)
6. DG(18:1(9Z)/18:1(9Z)/0:0) + Osbondoyl-CoA => Coenzyme A + TG(18:1(9Z)/18:1(9Z)/22:5(4Z,7Z,10Z,13Z,16Z)); catalyst: Diacylglycerol O-acyltransferase 1 (Dgat1)

Linked pathways:
Glycolysis via Dihydroxyacetone phosphate